phaeogem Phytophthora infestans: sciadonate biosynthesis
Organism: Phytophthora infestans
4 reactions and 14 genes.

reaction | equation | compartment | EC | gene rule | PMID
RXN-16094 | malonyl-CoA + linoleoyl-CoA + H+ => (11Z,14Z)-3-oxoicosadienoyl-CoA + CO2 + CoA | cytosol | - | (PITG_01411T0) or (PITG_06910T0) or (PITG_01358T0) or (PITG_13178T0 and PITG_16761T0 and PITG_13177T0 and PITG_16760T0) | -
RXN-16095 | (11Z,14Z)-3-oxoicosadienoyl-CoA + NADPH + H+ => (3R,11Z,14Z)-3-hydroxyicosadienoyl-CoA + NADP+ | cytosol | - | (PITG_00127T0) or (PITG_02369T0 and PITG_02348T0) | -
RXN-16096 | (3R,11Z,14Z)-3-hydroxyicosadienoyl-CoA => (2E,11Z,14Z)-icosatrienoyl-CoA + H2O | cytosol | - | PITG_14831T0 | -
RXN-16097 | (2E,11Z,14Z)-icosatrienoyl-CoA + NADPH + H+ => (11Z,14Z)-icosadienoyl-CoA + NADP+ | cytosol | - | (PITG_04333T0) or (PITG_07839T0) or (PITG_11526T0) | -